B3R10 (sirno/niche_expansion_data): Starch and sucrose metabolism
Organism: an organism or community that the file does not name
4 reactions and 4 genes.
The model file names no subsystems; reactions are grouped by the subsystem or pathway that their identifiers have in BiGG, VMH, KEGG or MetaCyc, so a group may be only a fragment of its pathway.

reaction | equation | compartment | EC | gene rule | PMID
Beta-glucosidase | H2O + Cellobiose -> 2 D-Glucose | cytosol | 3.2.1.74 | SEED_fig_6666666_304745_peg_4004 or SEED_fig_6666666_304745_peg_495 | -
Maltose 6  phosphate glucosidase | H2O + Maltose 6'-phosphate -> D-Glucose 6-phosphate + D-Glucose | cytosol | 3.2.1.122 | - | -
Alpha glucosidase | H2O + Maltose -> 2 D-Glucose | cytosol | 3.2.1.20 | SEED_fig_6666666_304745_peg_3645 | -
Alpha,alpha-trehalase | H2O + Trehalose -> 2 D-Glucose | extracellular space | 3.2.1.28 | SEED_fig_6666666_304745_peg_1714 | -